KBase model GCF_000224085.1: genome-scale metabolic model of Allomuricauda ruestringensis DSM 13258

The model has 1051 reactions, 1009 metabolites and 667 genes. Metabolites by compartment: cytosol 937, extracellular space 72.
The model file names no subsystems; reactions are grouped by the subsystem or pathway that their identifiers have in BiGG, VMH, KEGG or MetaCyc, so a group may be only a fragment of its pathway.

Subsystems (reactions, genes):
- Reactions with no subsystem: 209, 181
- Exchange and demand reactions: 74, 0
- Transport: 57, 30
- Purine metabolism: 46, 35
- Glycerophospholipid metabolism: 44, 10
- Pyrimidine metabolism: 42, 39
- Fatty acid biosynthesis: 29, 16
- Arginine and proline metabolism: 22, 22
- Porphyrin and chlorophyll metabolism: 21, 15
- Valine, leucine and isoleucine degradation: 20, 12
- Glycine, serine and threonine metabolism: 20, 25
- Glycolysis / Gluconeogenesis: 19, 23
- Phenylalanine, tyrosine and tryptophan biosynthesis: 19, 18
- Lipopolysaccharide biosynthesis: 18, 12
- Fatty acid elongation: 17, 4
- Folate biosynthesis: 16, 15
- Ubiquinone and other terpenoid-quinone biosynthesis: 15, 11
- Histidine metabolism: 15, 14
- Pentose phosphate pathway: 15, 16
- Alanine, aspartate and glutamate metabolism: 13, 19
- Cysteine and methionine metabolism: 12, 16
- Pentose and glucuronate interconversions: 12, 10
- Nicotinate and nicotinamide metabolism: 12, 14
- Oxidative Phosphorylation: 11, 12
- Citrate cycle (TCA cycle): 11, 11
- Pantothenate and CoA biosynthesis: 11, 10
- Terpenoid backbone biosynthesis: 10, 5
- Lipopolysaccharide Biosynthesis / Recycling: 10, 0
- Riboflavin metabolism: 9, 5
- Amino sugar and nucleotide sugar metabolism: 9, 13
- Starch and sucrose metabolism: 9, 7
- Pyruvate metabolism: 9, 9
- Glyoxylate and dicarboxylate metabolism: 9, 8
- Vitamin B6 metabolism: 8, 8
- Lysine biosynthesis: 8, 5
- One carbon pool by folate: 8, 7
- Tryptophan metabolism: 8, 8
- Valine, leucine and isoleucine biosynthesis: 7, 6
- Streptomycin biosynthesis: 6, 12
- Thiamine metabolism: 6, 5
- Transport, Inner Membrane: 6, 9
- Peptidoglycan biosynthesis: 5, 4
- Inorganic Ion Transport and Metabolism: 5, 5
- Phenylalanine metabolism: 5, 8
- Galactose metabolism: 5, 7
- Nitrogen metabolism: 4, 6
- Cofactor and Prosthetic Group Biosynthesis: 4, 5
- beta-Alanine metabolism: 4, 4
- Carotenoid biosynthesis: 3, 1
- Methane metabolism: 3, 4
- Fatty Acid Degradation: 3, 4
- Sulfur metabolism: 3, 3
- D-Alanine metabolism: 3, 2
- Lysine degradation: 3, 5
- Propanoate metabolism: 3, 1
- Fructose and mannose metabolism: 3, 3
- D-Glutamine and D-glutamate metabolism: 3, 3
- Synthesis and degradation of ketone bodies: 3, 4
- Benzoate degradation: 2, 3
- Cysteine Metabolism: 2, 5
- glycerol-3-phosphate to cytochrome bo oxidase electron transfer: 2, 1
- Alternate Carbon Metabolism: 2, 2
- Transport, Outer Membrane Porin: 2, 4
- Carbon fixation in photosynthetic organisms: 2, 3
- Aminobenzoate degradation: 2, 2
- superpathway of chorismate metabolism: 2, 3
- Citric Acid Cycle: 2, 2
- Glutathione metabolism: 2, 3
- adenosylcobalamin biosynthesis II (aerobic): 2, 2
- aerobic respiration I (cytochrome c): 2, 3
- Glycerolipid metabolism: 2, 2
- long-chain fatty acid activation: 2, 1
- Lipid A-core biosynthesis (E. coli K-12): 2, 0
- Biosynthesis of siderophore group nonribosomal peptides: 1, 1
- superpathway of (Kdo)2-lipid A biosynthesis: 1, 1
- (aminomethyl)phosphonate degradation: 1, 1
- Methionine Metabolism: 1, 1
- Transport, Vacuolar: 1, 0
- Purine and Pyrimidine Biosynthesis: 1, 1
- Cyanoamino acid metabolism: 1, 1
- glycerol degradation I: 1, 1
- catechol degradation to beta-ketoadipate: 1, 1
- Transport, periplasmatic: 1, 1
- superoxide radicals degradation: 1, 2
- rubber biosynthesis: 1, 1
- heterolactic fermentation: 1, 1
- ATP biosynthesis: 1, 5
- Butanoate metabolism: 1, 1
- Tyrosine metabolism: 1, 2
- superpathway of methylglyoxal degradation: 1, 1
- Methionine and cysteine metabolism: 1, 1
- Valine, leucine, and isoleucine metabolism: 1, 1
- Carbon fixation pathways in prokaryotes: 1, 2
- superpathway of cytosolic glycolysis (plants), pyruvate dehydrogenase and TCA cycle: 1, 3
- Channel-type facilitator: 1, 2
- Styrene degradation: 1, 1
- trehalose biosynthesis I: 1, 1
- Nucleotide Metabolism: 1, 1
- superpathway of histidine, purine, and pyrimidine biosynthesis: 1, 1
- Biotin metabolism: 1, 3
- sedoheptulose bisphosphate bypass: 1, 2
- pentose phosphate pathway (oxidative branch) I: 1, 1
- Fatty acid activation: 1, 1
- Lipids: 1, 0
- Fatty acid synthesis: 1, 0
- Transport, extracellular: 1, 0
- Threonine and Lysine Metabolism: 1, 0
- L-lysine biosynthesis I: 1, 0
- Teichoic acid biosynthesis: 1, 0
- Toluene degradation: 1, 0

Biomass reaction GramNegativeBiomass auto biomass: 35.5403 H2O + 40.1102 ATP + 0.00309647 NAD + 0.00309647 NADP + 0.00309647 CoA + 0.00309647 FAD + 0.00309647 Pyridoxal phosphate + 0.00309647 S-Adenosyl-L-methionine + 0.219088 L-Glutamate + 0.00309647 Heme + 0.00309647 Mn2+ + 0.50987 Glycine + 0.00309647 Zn2+ + 0.427934 L-Alanine + 0.135407 GTP + 0.285438 L-Lysine + 0.200831 L-Aspartate + 0.00309647 GSH + 0.00309647 Sulfate + 0.246697 L-Arginine + 0.0841036 CTP + 0.219088 L-Glutamine + 0.179456 L-Serine + 0.00309647 TPP + 0.00309647 Cu2+ + 0.127801 L-Methionine + 0.0908319 UTP + 0.00309647 Ca2+ + 0.0472019 L-Tryptophan + 0.154519 L-Phenylalanine + 0.120677 L-Tyrosine + 0.0761465 L-Cysteine + 0.00309647 Tetrahydrofolate + 0.00309647 Cl- + 0.375389 L-Leucine + 0.0187779 dATP + 0.00309647 Putrescine + 0.0792636 L-Histidine + 0.184355 L-Proline + 0.200831 L-Asparagine + 0.00309647 Co2+ + 0.352233 L-Valine + 0.211073 L-Threonine + 0.00309647 Calomide + 0.00309647 10-Formyltetrahydrofolate + 0.00309647 K+ + 0.00309647 Riboflavin + 0.0132663 dGTP + 0.00309647 Mg + 0.00309647 Spermidine + 0.241799 L-Isoleucine + 0.00309647 5-Methyltetrahydrofolate + 0.0132663 dCTP + 0.0187779 TTP + 0.00309647 Siroheme + 0.0250106 Bactoprenyl diphosphate + 0.00309647 Fe2+ + 0.00309647 fe3 + 0.00309647 ACP + 0.00309647 2-Demethylmenaquinone 8 + 0.0250106 core oligosaccharide lipid A + 0.00309647 Menaquinone 8 + 0.010648 phosphatidylethanolamine dioctadecanoyl + 0.010648 Phosphatidylglycerol dioctadecanoyl + 0.00309647 Ubiquinone-8 + 0.0250106 Peptidoglycan polymer (n subunits) + 0.010648 Diisoheptadecanoylphosphatidylethanolamine + 0.010648 Dianteisoheptadecanoylphosphatidylethanolamine + 0.010648 Diisoheptadecanoylphosphatidylglycerol + 0.010648 Dianteisoheptadecanoylphosphatidylglycerol + 0.010648 Stearoylcardiolipin (B. subtilis) + 0.010648 Isoheptadecanoylcardiolipin (B. subtilis) + 0.010648 Anteisoheptadecanoylcardiolipin (B. subtilis) + Protein biosynthesis + DNA replication + RNA transcription => 40 ADP + 39.9969 Phosphate + 0.484606 PPi + 40 H+ + 0.00309647 Dimethylbenzimidazole + 0.00309647 Cobinamide + Biomass + 0.00309647 apo-ACP + 0.0250106 Peptidoglycan polymer (n-1 subunits)